One subsystem of Lactobacillus crispatus strain C037 (Tjmoutinho/Lactobacillus), a genome-scale metabolic model of Lactobacillus crispatus: 8 reactions and 6 genes.
The model file names no subsystems; reactions are grouped by the subsystem or pathway that their identifiers have in BiGG, VMH, KEGG or MetaCyc, so a group may be only a fragment of its pathway.

1. 5,10-methylenetetrahydrofolate:NADP+ oxidoreductase, EC 1.5.1.5
   NADP + 5-10-Methylenetetrahydrofolate <-> NADPH + 5-10-Methenyltetrahydrofolate  (cytosol)
   Genes: 47770__SBML_DOT*SBML_DOT__peg_._2213 and 47770__SBML_DOT*SBML_DOT__peg_._2213

2. 5,10-Methenyltetrahydrofolate 5-hydrolase(decyclizing), EC 3.5.4.9
   H2O + 5-10-Methenyltetrahydrofolate <-> H+ + 10-Formyltetrahydrofolate  (cytosol)
   Genes: (47770__SBML_DOT*SBML_DOT__peg_._1264 or 47770__SBML_DOT*SBML_DOT__peg_._1265) or (47770__SBML_DOT*SBML_DOT__peg_._2213 and 47770__SBML_DOT*SBML_DOT__peg_._2213)

3. Formate:tetrahydrofolate ligase (ADP-forming), EC 6.3.4.3
   ATP + Formate + Tetrahydrofolate <-> ADP + Phosphate + 10-Formyltetrahydrofolate  (cytosol)
   Genes: 47770__SBML_DOT*SBML_DOT__peg_._1264 or 47770__SBML_DOT*SBML_DOT__peg_._1265

4. 5-Formyltetrahydrofolate:L-glutamate N-formiminotransferase, EC 2.1.2.5
   L-Glutamate + 5-Formyltetrahydrofolate <-> H+ + Tetrahydrofolate + N-Formyl-L-glutamate  (cytosol)
   Genes: 47770__SBML_DOT*SBML_DOT__peg_._2223

5. 5,6,7,8-Tetrahydrofolate:NADP+ oxidoreductase, EC 1.5.1.3
   NADP + Tetrahydrofolate <-> NADPH + H+ + Dihydrofolate  (cytosol)
   Genes: 47770__SBML_DOT*SBML_DOT__peg_._1918

6. Dihydrofolate:NADP+ oxidoreductase, EC 1.5.1.3
   NADP + Dihydrofolate <-> NADPH + H+ + Folate  (cytosol)
   Genes: 47770__SBML_DOT*SBML_DOT__peg_._1918

7. 5-Formyltetrahydrofolate cyclo-ligase (ADP-forming), EC 6.3.3.2
   ATP + 5-Formyltetrahydrofolate -> ADP + Phosphate + 5-10-Methenyltetrahydrofolate  (cytosol)
   Genes: 47770__SBML_DOT*SBML_DOT__peg_._109

8. 5-methyltetrahydrofolate:NAD+ oxidoreductase, EC 1.5.1.20
   NADH + H+ + 5-10-Methylenetetrahydrofolate -> NAD + 5-Methyltetrahydrofolate  (cytosol)

Genes: 47770__SBML_DOT*SBML_DOT__peg_._2213, 47770__SBML_DOT*SBML_DOT__peg_._2223, 47770__SBML_DOT*SBML_DOT__peg_._1264, 47770__SBML_DOT*SBML_DOT__peg_._1265, 47770__SBML_DOT*SBML_DOT__peg_._109, 47770__SBML_DOT*SBML_DOT__peg_._1918

Subsystem: One carbon pool by folate